1163743.3 (emmamglass/PATHGENN): Sulfur metabolism
Organism: Helicobacter pylori HUP-B14
3 reactions and 3 genes.
The model file names no subsystems; reactions are grouped by the subsystem or pathway that their identifiers have in BiGG, VMH, KEGG or MetaCyc, so a group may be only a fragment of its pathway.
Identifiers like mgos:DIU38_022170 are KEGG genes, often of other species, which seem to stand in for this genome's matching genes.

1. 3'-Phospho-5'-Adenylyl Sulfate 3'-Phosphohydrolase (rxn33222_c), EC 3.1.3.7
   H2O + 3-phosphoadenylylsulfate => Phosphate + APS  (cytosol)
   Genes: mgos:DIU38_022170

2. dimethyl sulfide:menaquinone oxidoreductase (rxn16343_c), EC 1.8.5.3
   Methyl sulfide + H2O + mql7 <=> DMSO + Menaquinol  (cytosol)
   Genes: dmi:Desmer_4099 or baci:B1NLA3E_19170

3. L-Homocysteine Hydrogen-Sulfide-Lyase (Deaminating; 2-Oxobutanoate-Forming) (rxn00949_c), EC 4.4.1.2
   H2O + Homocysteine => NH3 + H+ + 2-Oxobutyrate + H2S  (cytosol)

Genes: mgos:DIU38_022170, dmi:Desmer_4099, baci:B1NLA3E_19170